blankName (saracardoso/Metabolic_Models): Heparan sulfate degradation
Organism: Homo sapiens
30 reactions and 13 genes.

1. MAR07225, EC 3.2.1.166
   H2O + heparan sulfate proteoglycan → [protein]-L-serine + heparan sulfate, free chain  (lysosome)
   Genes: HPSE2 or HPSE

2. MAR07226, EC 3.1.6.14
   H2O + heparan sulfate, free chain → H+ + heparan sulfate, degradation product 1 + sulfate  (lysosome)
   Genes: GNS

3. MAR07227, EC 3.10.1.1
   H2O + heparan sulfate, degradation product 1 → H+ + heparan sulfate, degradation product 2 + sulfate  (lysosome)
   Genes: SGSH

4. MAR07228, EC 2.3.1.78
   acetyl-CoA [cytosol] + heparan sulfate, degradation product 2 [lysosome] → CoA [cytosol] + H+ [lysosome] + heparan sulfate, degradation product 3 [lysosome]
   Genes: HGSNAT

5. MAR07229, EC 3.2.1.50
   H2O + heparan sulfate, degradation product 3 → heparan sulfate, degradation product 4 + N-acetylglucosamine  (lysosome)
   Genes: NAGLU

6. MAR07230, EC 3.2.1.76
   H2O + heparan sulfate, degradation product 4 → heparan sulfate, degradation product 5 + L-iduronic acid  (lysosome)
   Genes: IDUA

7. MAR07231, EC 3.1.6.14
   H2O + heparan sulfate, degradation product 5 → H+ + heparan sulfate, degradation product 6 + sulfate  (lysosome)
   Genes: GNS

8. MAR07232, EC 3.10.1.1
   H2O + heparan sulfate, degradation product 6 → H+ + heparan sulfate, degradation product 7 + sulfate  (lysosome)
   Genes: SGSH

9. MAR07233, EC 2.3.1.78
   acetyl-CoA [cytosol] + heparan sulfate, degradation product 7 [lysosome] → CoA [cytosol] + H+ [lysosome] + heparan sulfate, degradation product 8 [lysosome]
   Genes: HGSNAT

10. MAR07234, EC 3.2.1.50
   H2O + heparan sulfate, degradation product 8 → heparan sulfate, degradation product 9 + N-acetylglucosamine  (lysosome)
   Genes: NAGLU

11. MAR07235, EC 3.2.1.31
   H2O + heparan sulfate, degradation product 9 → glucuronate + heparan sulfate, degradation product 10  (lysosome)
   Genes: KL or GUSB

12. MAR07236
   H2O + heparan sulfate, degradation product 10 → H+ + heparan sulfate, degradation product 11 + sulfate  (lysosome)

13. MAR07237, EC 3.1.6.14
   H2O + heparan sulfate, degradation product 11 → H+ + heparan sulfate, degradation product 12 + sulfate  (lysosome)
   Genes: GNS

14. MAR07238, EC 3.10.1.1
   H2O + heparan sulfate, degradation product 12 → H+ + heparan sulfate, degradation product 13 + sulfate  (lysosome)
   Genes: SGSH

15. MAR07239, EC 2.3.1.78
   acetyl-CoA [cytosol] + heparan sulfate, degradation product 13 [lysosome] → CoA [cytosol] + H+ [lysosome] + heparan sulfate, degradation product 14 [lysosome]
   Genes: HGSNAT

16. MAR07240, EC 3.2.1.50
   H2O + heparan sulfate, degradation product 14 → heparan sulfate, degradation product 15 + N-acetylglucosamine  (lysosome)
   Genes: NAGLU

17. MAR07241, EC 3.1.6.13
   H2O + heparan sulfate, degradation product 15 → H+ + heparan sulfate, degradation product 16 + sulfate  (lysosome)
   Genes: IDS

18. MAR07242, EC 3.2.1.76
   H2O + heparan sulfate, degradation product 16 → heparan sulfate, degradation product 17 + L-iduronic acid  (lysosome)
   Genes: IDUA

19. MAR07243
   H2O + heparan sulfate, degradation product 17 → H+ + heparan sulfate, degradation product 18 + sulfate  (lysosome)

20. MAR07244, EC 3.10.1.1
   H2O + heparan sulfate, degradation product 18 → H+ + heparan sulfate, degradation product 19 + sulfate  (lysosome)
   Genes: SGSH

21. MAR07245, EC 2.3.1.78
   acetyl-CoA [cytosol] + heparan sulfate, degradation product 19 [lysosome] → CoA [cytosol] + H+ [lysosome] + heparan sulfate, degradation product 20 [lysosome]
   Genes: HGSNAT

22. MAR07246, EC 3.2.1.50
   H2O + heparan sulfate, degradation product 20 → heparan sulfate, degradation product 21 + N-acetylglucosamine  (lysosome)
   Genes: NAGLU

23. MAR07247, EC 3.1.6.13
   H2O + heparan sulfate, degradation product 21 → H+ + heparan sulfate, degradation product 22 + sulfate  (lysosome)
   Genes: IDS

24. MAR07248, EC 3.2.1.76
   H2O + heparan sulfate, degradation product 22 → heparan sulfate, degradation product 23 + L-iduronic acid  (lysosome)
   Genes: IDUA

25. MAR07249
   H2O + heparan sulfate, degradation product 23 → H+ + heparan sulfate, degradation product 24 + sulfate  (lysosome)

26. MAR07250, EC 3.2.1.50
   H2O + heparan sulfate, degradation product 24 → heparan sulfate, degradation product 25 + N-acetylglucosamine  (lysosome)
   Genes: NAGLU

27. MAR07251
   3 H2O + heparan sulfate, degradation product 25 → D-xylose + 2 galactose + glucuronate  (lysosome)

28. MAR07571, EC 3.2.1.31
   H2O + hyaluronate → glucuronate + hyaluronan degradation product 1  (lysosome)
   Genes: KL or GUSB

29. MAR07572, EC 3.2.1.52
   H2O + hyaluronan degradation product 1 → hyaluronan biosynthesis, precursor 1 + N-acetylglucosamine  (lysosome)
   Genes: HEXB or HEXD or HEXA

30. MAR07573
   2 H2O + hyaluronan biosynthesis, precursor 1 → glucuronate + N-acetylglucosamine  (lysosome)
   Genes: GUSB